One subsystem of EMBL GEMs Bacillus pumilus SH B9, a genome-scale metabolic model of Bacillus pumilus SH B9: 14 reactions and 16 genes.
The model file names no subsystems; reactions are grouped by the subsystem or pathway that their identifiers have in BiGG, VMH, KEGG or MetaCyc, so a group may be only a fragment of its pathway.

- L-Lactate + Ubiquinone-8 → Pyruvate + Ubiquinol-8 in the cytosol. L-Lactate dehydrogenase (ubiquinone) (EC 1.1.2.3), encoded by WP_061407924.1 and WP_061407927.1 and WP_061410237.1.
- H+ + NADPH + Ubiquinone-8 → NADP+ + Ubiquinol-8 in the cytosol. NADPH Quinone Reductase (Ubiquinone-8), encoded by WP_058015333.1 or WP_061406889.1.
- NAD+ + NADPH → NADH + NADP+ in the cytosol. NAD transhydrogenase (EC 1.6.1.3), encoded by WP_058015026.1.
- 2 H+ [cytosol] + Nitrate [cytosol] + Ubiquinol-8 [cytosol] → H2O [cytosol] + Nitrite [cytosol] + Ubiquinone-8 [cytosol] + 2 H+ [extracellular space]. Nitrate reductase (Ubiquinol-8), no gene assigned.
- 5 H+ + 3 NADH + Nitrite → 2 H2O + 3 NAD+ + Ammonium in the cytosol. Nitrite Reductase (NADH) (EC 1.7.1.4), encoded by WP_061408139.1 and WP_081106452.1.
- H+ + NADPH + Ubiquinone → NADP+ + Ubiquinol in the cytosol. QRr, encoded by WP_061406889.1.
- H+ + NADPH + Oxidized thioredoxin → NADP+ + Reduced thioredoxin in the cytosol. Thioredoxin reductase (NADPH) (EC 1.8.1.9), encoded by WP_003217665.1 or WP_034663973.1 or WP_058013615.1 or WP_058013771.1 or WP_058014797.1 or WP_058015756.1 or WP_061407048.1.
- 2-Demethylmenaquinol 8 [cytosol] + Dimethyl sulfoxide [extracellular space] → 2-Demethylmenaquinone 8 [cytosol] + Dimethyl sulfide [extracellular space] + H2O [extracellular space]. Dimethyl sulfoxide reductase (Demethylmenaquinol 8), no gene assigned.
- 2-Demethylmenaquinone 8 + H+ + NADPH → 2-Demethylmenaquinol 8 + NADP+ in the cytosol. NADPH Quinone Reductase (2-Demethylmenaquinone-8), encoded by WP_058015333.1.
- L-Lactate + Menaquinone 8 → Menaquinol 8 + Pyruvate in the cytosol. L-Lactate dehydrogenase (menaquinone) (EC 1.1.2.3), encoded by WP_061407924.1 and WP_061407927.1 and WP_061410237.1.
- 2 H+ [cytosol] + Menaquinol 8 [cytosol] + Nitrate [cytosol] → H2O [cytosol] + Menaquinone 8 [cytosol] + Nitrite [cytosol] + 2 H+ [extracellular space]. Nitrate reductase (Menaquinol-8), no gene assigned.
- H+ + Menaquinone 8 + NADH → Menaquinol 8 + NAD+ in the cytosol. NADH dehydrogenase (menaquinone-8 & 0 protons), encoded by WP_058013194.1.
- 2 H+ [cytosol] + Menaquinol 8 [cytosol] + Nitrate [cytosol] → H2O [cytosol] + Menaquinone 8 [cytosol] + Nitrite [cytosol] + 2 H+ [periplasm]. Nitrate reductase (Menaquinol-8) (periplasm), no gene assigned.
- H+ + Menaquinone 8 + NADPH → Menaquinol 8 + NADP+ in the cytosol. NADPH Quinone Reductase (Menaquinone-8), encoded by WP_058013194.1 or WP_058015333.1.

Subsystem: Oxidative Phosphorylation